# Acarbose and validamycin biosynthesis - Streptococcus agalactiae CNCTC 10/84
KEGG pathway sagn00525
Organism: Streptococcus agalactiae CNCTC 10/84 (Prokaryotes > Bacteria > Bacilli > Streptococcus)
Projected from a reference pathway through KEGG orthologs, so not all of it need apply to this organism.
Class: Metabolism > Biosynthesis of other secondary metabolites

[Reactions]
- D-Glucose 1-phosphate => dTDP-glucose. dTTP + D-Glucose 1-phosphate <=> Diphosphate + dTDP-glucose (R02328, EC 2.7.7.24). Catalysed by glucose-1-phosphate thymidylyltransferase: rfbA (W903_1284).
- dTDP-glucose => dTDP-4-oxo-6-deoxy-D-glucose. dTDP-glucose <=> dTDP-4-oxo-6-deoxy-D-glucose + H2O (R06513, EC 4.2.1.46). Catalysed by dTDP-glucose 4,6-dehydratase: rfbB (W903_1282).
